One subsystem of MegaModel for ASV10593 from 2 GCFs (ModelSEED/ProjectNotebooks), a genome-scale metabolic model of an organism or community that the file does not name: 49 reactions and 61 genes.
The model file names no subsystems; reactions are grouped by the subsystem or pathway that their identifiers have in BiGG, VMH, KEGG or MetaCyc, so a group may be only a fragment of its pathway.

1. acyl-carrier protein synthase, EC 2.7.8.7
   apoprotein + Coenzyme A => adenosine 3,5-bismonophosphate(4-) + acyl carrier protein + proton  (cytosol)
   Genes: Y15_RS0108020

2. Cobinamide adenyltransferase, EC 2.5.1.17
   Cobinamide + ATP + proton <=> Adenosyl cobinamide + triphosphate(5-)  (cytosol)

3. Adenosyl cobinamide kinase, EC 2.7.1.156
   Adenosyl cobinamide + ATP => Adenosyl cobinamide phosphate + ADP + proton  (cytosol)

4. Adenosyl cobinamide phosphate guanyltransferase, EC 2.7.1.156
   Adenosyl cobinamide phosphate + GTP + proton => Adenosine-GDP-cobinamide + Diphosphate  (cytosol)

5. Adenosylcobalamin 5-phosphate synthase, EC 3.1.3.73
   N1-(alpha-D-ribosyl)-5,6-dimethylbenzimidazole + Adenosine-GDP-cobinamide => Adenosylcobalamin + GMP + proton  (cytosol)

6. 4-(cytidine 5-diphospho)-2-C-methyl-D-erythritol kinase, EC 2.7.1.148
   4-(cytidine 5-diphospho)-2-C-methyl-D-erythritol + ATP => 2-phospho-4-(cytidine 5-diphospho)-2-C-methyl-D-erythritol + ADP + proton  (cytosol)
   Genes: Y15_RS0100305

7. dihydrofolate synthase, EC 6.3.2.12
   Dihydropteroate + ATP + L-glutamate => ADP + 7,8-Dihydrofolate + proton + hydrogenphosphate  (cytosol)
   Genes: 1175629.3.1436_11_19.peg or 1175629.3.572_11_19.peg

8. Dihydrofolate Reductase, EC 1.5.1.3
   7,8-Dihydrofolate + proton + Nicotinamide adenine dinucleotide phosphate - reduced <=> Nicotinamide adenine dinucleotide phosphate + 5,6,7,8-Tetrahydrofolate  (cytosol)
   Genes: 1175629.3.1431_12.peg or 1175629.3.1478_12.peg or 1175629.3.773_12.peg

9. diaminohydroxyphosphoribosylaminopryrimidine deaminase (25drapp), EC 3.5.4.26
   2,5-Diamino-6-(ribosylamino)-4-(3H)-pyrimidinone 5-phosphate + Water + proton => 5-Amino-6-(5-phosphoribosylamino)uracil + Ammonium  (cytosol)
   Genes: 1175629.3.367_2_5.peg

10. 5-amino-6-(5-phosphoribosylamino)uracil reductase, EC 1.1.1.193
   5-Amino-6-(5-phosphoribosylamino)uracil + proton + Nicotinamide adenine dinucleotide phosphate - reduced => 5-Amino-6-(5-phosphoribitylamino)uracil + Nicotinamide adenine dinucleotide phosphate  (cytosol)
   Genes: 1175629.3.367_2_5.peg

11. Dephospho Coenzyme A Kinase, EC 2.7.1.24
   Dephospho-CoA + ATP => ADP + Coenzyme A + proton  (cytosol)
   Genes: 1175629.3.1425_12.peg

12. Erythrose 4-phosphate dehydrogenase, EC 1.2.1.72
   D-Erythrose 4-phosphate + Water + Nicotinamide adenine dinucleotide <=> 4-Phospho-D-erythronate + 2 proton + Nicotinamide adenine dinucleotide - reduced  (cytosol)
   Genes: 1175629.3.1147.peg

13. Erythronate 4-phosphate (4per) dehydrogenase, EC 1.1.1.290
   4-Phospho-D-erythronate + Nicotinamide adenine dinucleotide <=> proton + Nicotinamide adenine dinucleotide - reduced + 2-Oxo-3-hydroxy-4-phosphobutanoate  (cytosol)
   Genes: 1175629.3.1078_4.peg or 1175629.3.504_4.peg or 1175629.3.643_4.peg

14. O-Phospho-4-hydroxy-L-threonine:2-oxoglutarate aminotransferase, EC 2.6.1.52
   2-Oxo-3-hydroxy-4-phosphobutanoate + L-glutamate <=> 2-Oxoglutarate + O-Phospho-4-hydroxy-L-threonine  (cytosol)
   Genes: 1175629.3.503.peg

15. 4-Hydroxy-L-threonine synthase, EC 4.2.3.1
   O-Phospho-4-hydroxy-L-threonine + Water => 4-Hydroxy-L-threonine + hydrogenphosphate  (cytosol)
   Genes: WP_016896701.1 or Y15_RS0101930

16. formaldehyde dehydrogenase, EC 1.1.1, 1.1.1.284
   hydroxymethylglutathione + Nicotinamide adenine dinucleotide <=> S-formylglutathionate(1-) + proton + Nicotinamide adenine dinucleotide - reduced  (cytosol)
   Genes: Y15_RS0108580

17. Gamma-Glutamylcysteine Synthetase, EC 6.3.2.2
   ATP + L-cysteine + L-glutamate => gamma-L-Glutamyl-L-cysteine + ADP + proton + hydrogenphosphate  (cytosol)
   Genes: Y15_RS0106485

18. Glutathione Synthetase, EC 6.3.2.3
   ATP + gamma-L-Glutamyl-L-cysteine + Glycine => ADP + Reduced glutathione + proton + hydrogenphosphate  (cytosol)
   Genes: Y15_RS0106485

19. Glutamyl-tRNA synthetase, EC 6.1.1.17
   tRNA (Glu) + ATP + L-glutamate => L-Glutamyl-tRNA(Glu) + AMP + Diphosphate  (cytosol)
   Genes: Y15_RS0100755

20. GTP Cyclohydrolase I, EC 3.5.4.16
   GTP + Water => 7,8-dihydroneopterin 3-triphosphate(4-) + Formate + proton  (cytosol)
   Genes: 1175629.3.1435_1.peg

21. GTP diphosphokinase, EC 2.7.6.5
   ATP + GTP => Guanosine 3-diphosphate 5-triphosphate + AMP + proton  (cytosol)
   Genes: Y15_RS0105680 or WP_016897698.1 or WP_016897406.1 or Y15_RS0107305

22. hydroxyethylthiazole kinase, EC 2.7.1.50
   4-Methyl-5-(2-hydroxyethyl)-thiazole + ATP => 4-Methyl-5-(2-phosphoethyl)-thiazole + ADP + proton  (cytosol)
   Genes: WP_016896672.1 or Y15_RS0101780

23. thiamine-phosphate diphosphorylase, EC 2.5.1.3
   2-Methyl-4-amino-5-hydroxymethylpyrimidine diphosphate + 4-Methyl-5-(2-phosphoethyl)-thiazole + proton => Diphosphate + Thiamin monophosphate  (cytosol)
   Genes: Y15_RS0101775

24. thiamine-phosphate kinase, EC 2.7.4.16
   Thiamin monophosphate + ATP => ADP + Thiamine diphosphate  (cytosol)
   Genes: Y15_RS0103155 or WP_016896940.1

25. hydroxymethylpyrimidine kinase (ATP), EC 2.7.1.49
   4-Amino-5-hydroxymethyl-2-methylpyrimidine + ATP => 4-Amino-2-methyl-5-phosphomethylpyrimidine + ADP + proton  (cytosol)
   Genes: Y15_RS0101770

26. phosphomethylpyrimidine kinase, EC 2.7.4.7
   4-Amino-2-methyl-5-phosphomethylpyrimidine + ATP => 2-Methyl-4-amino-5-hydroxymethylpyrimidine diphosphate + ADP  (cytosol)
   Genes: 1175629.3.347_18.peg

27. Isopentenyl-Diphosphate D-Isomerase, EC 5.3.3.2
   Isopentenyl diphosphate <=> Dimethylallyl diphosphate  (cytosol)
   Genes: Y15_RS0103150

28. Dimethylallyltranstransferase, EC 2.5.1.1
   Dimethylallyl diphosphate + Isopentenyl diphosphate => Geranyl diphosphate + Diphosphate  (cytosol)
   Genes: unknown genes and Y15_RS09610 and unknown gene

29. Geranyltranstransferase, EC 2.5.1.10
   Geranyl diphosphate + Isopentenyl diphosphate => Farnesyl diphosphate + Diphosphate  (cytosol)
   Genes: (unknown gene and Y15_RS09610 and unknown genes or Y15_RS09610

30. Undecaprenyl diphosphate synthase, EC 2.5.1.31
   Farnesyl diphosphate + 8 Isopentenyl diphosphate => 8 Diphosphate + Undecaprenyl diphosphate  (cytosol)
   Genes: Y15_RS0106050

31. NAD Kinase, EC 2.7.1.23
   ATP + Nicotinamide adenine dinucleotide => ADP + proton + Nicotinamide adenine dinucleotide phosphate  (cytosol)
   Genes: WP_016897697.1 or Y15_RS0107300

32. NAD synthase (nh3), EC 6.3.1.5, 6.3.5.1
   Deamino-NAD+ + ATP + Ammonium => AMP + proton + Nicotinamide adenine dinucleotide + Diphosphate  (cytosol)
   Genes: 1175629.3.1683.peg

33. nicotinamide-nucleotide adenylyltransferase, EC 2.7.7.1, 2.7.7.18
   NMN + ATP + proton => Nicotinamide adenine dinucleotide + Diphosphate  (cytosol)
   Genes: Y15_RS0107190

34. nicotinamidase, EC 3.5.1.19
   Nicotinamide + Water => Nicotinate + Ammonium  (cytosol)
   Genes: Y15_RS0100210

35. Nicotinate-nucleotide dimethylbenzimidazole phosphoribosyltransferase, EC 2.4.2.21
   5,6-Dimethylbenzimidazole + Nicotinate D-ribonucleotide => N1-(5-Phospho-alpha-D-ribosyl)-5,6-dimethylbenzimidazole + proton + Nicotinate  (cytosol)

36. alpha-ribazole 5-phosphate phosphatase, EC 3.1.3.-
   N1-(5-Phospho-alpha-D-ribosyl)-5,6-dimethylbenzimidazole + Water => hydrogenphosphate + N1-(alpha-D-ribosyl)-5,6-dimethylbenzimidazole  (cytosol)

37. Pantothenate Kinase, EC 2.7.1.33
   (R)-Pantothenate + ATP => D-4-Phosphopantothenate + ADP + proton  (cytosol)
   Genes: 1175629.3.1218_7.peg

38. Phosphopantothenoylcysteine Decarboxylase, EC 4.1.1.36
   N-((R)-4-Phosphopantothenoyl)-L-cysteine + proton => Pantetheine 4-phosphate + Carbon dioxide  (cytosol)
   Genes: 1175629.3.378.peg

39. Pyridoxamine Kinase, EC 2.7.1.35
   Pyridoxamine + ATP => Pyridoxamine 5-phosphate + ADP + proton  (cytosol)
   Genes: Y15_RS0102985 or WP_016896906.1 or Y15_RS0107210 or WP_016897680.1

40. Pyridoxal Kinase, EC 2.7.1.35
   Pyridoxal + ATP => ADP + proton + Pyridoxal 5-phosphate  (cytosol)
   Genes: 1175629.3.584_11.peg

41. Pyridoxine Kinase, EC 2.7.1.35
   Pyridoxine + ATP => Pyridoxine 5-phosphate + ADP + proton  (cytosol)
   Genes: WP_016896906.1 or Y15_RS0102985 or Y15_RS0107210 or WP_016897680.1

42. thiazole phosphate synthesis
   1-deoxy-D-xylulose 5-phosphate + ATP + L-cysteine + L-tyrosine => 4-Hydroxy-benzyl alcohol + 4-Methyl-5-(2-phosphoethyl)-thiazole + L-alanine + AMP + Carbon dioxide + Water + proton + Diphosphate  (cytosol)
   Genes: unknown gene and (WP_016897551.1 or Y15_RS0107020 or Y15_RS0106480) and unknown genes

43. Uroporphyrinogen-Iii Synthase, EC 4.2.1.75
   Hydroxymethylbilane => Uroporphyrinogen III + Water  (cytosol)
   Genes: WP_016897862.1 or Y15_RS0108205

44. flavin reductase (NAD), EC 1.5.1.36, 1.5.1.41
   Riboflavin + proton + Nicotinamide adenine dinucleotide - reduced => Reduced riboflavin + Nicotinamide adenine dinucleotide  (cytosol)
   Genes: Y15_RS0103565

45. FMN Adenylyltransferase, EC 2.7.7.2
   FMN + ATP + proton => Flavin adenine dinucleotide oxidized + Diphosphate  (cytosol)
   Genes: 1175629.3.758_17_19.peg

46. FMN reductase, EC 1.5.1.29
   FMN + proton + Nicotinamide adenine dinucleotide - reduced => Reduced FMN + Nicotinamide adenine dinucleotide  (cytosol)
   Genes: Y15_RS0107710 or WP_016897349.1 or WP_016897841.1 or WP_016897842.1 or WP_029315826.1 or Y15_RS0105355

47. Riboflavin Kinase, EC 2.7.1.26
   ATP + Riboflavin => ADP + FMN + proton  (cytosol)
   Genes: 1175629.3.758_17_19.peg

48. riboflavin synthase, EC 2.5.1.9
   4-(1-D-Ribitylamino)-5-aminouracil + 3,4-dihydroxy-2-butanone 4-phosphate => 6,7-Dimethyl-8-(1-D-ribityl)lumazine + 2 Water + hydrogenphosphate  (cytosol)
   Genes: 1175629.3.364_8.peg

49. riboflavin synthase, EC 2.5.1.9
   2 6,7-Dimethyl-8-(1-D-ribityl)lumazine => 4-(1-D-Ribitylamino)-5-aminouracil + Riboflavin  (cytosol)
   Genes: 1175629.3.366_10.peg

Subsystem: Cofactor and Prosthetic Group Biosynthesis